Purine metabolism in Lachnoclostridium phytofermentans ISDg
Subsystem of KBase model GCF_000018685.1, a genome-scale metabolic model of Lachnoclostridium phytofermentans ISDg. It holds 57 reactions and 49 genes.
The model file names no subsystems; reactions are grouped by the subsystem or pathway that their identifiers have in BiGG, VMH, KEGG or MetaCyc, so a group may be only a fragment of its pathway.

reaction | equation | compartment | EC | gene rule | PMID
rxn00097_c0: ATP:AMP phosphotransferase | ATP + AMP + H+ ⇌ 2 ADP | cytosol | 2.7.4.3 | CPHY_RS18895 | -
rxn02938_c0: 1-(5-Phospho-D-ribosyl)-5-amino-4-imidazolecarboxylate carboxy-lyase | H+ + 5'-Phosphoribosyl-4-carboxy-5-aminoimidazole → CO2 + AIR | cytosol | 4.1.1.21 | CPHY_RS18010 or CPHY_RS18010 | -
rxn02937_c0: 2-(Formamido)-N1-(5-phosphoribosyl)acetamidine cyclo-ligase (ADP-forming) | ATP + 5'-Phosphoribosylformylglycinamidine ⇌ ADP + Phosphate + H+ + AIR | cytosol | 6.3.3.1 | CPHY_RS18000 | -
rxn05234_c0: 2'-Deoxyguanosine 5'-triphosphate:oxydized-thioredoxin 2'-oxidoreductase | GTP + trdrd → H2O + dGTP + trdox | cytosol | 1.17.4.2 | CPHY_RS15815 and CPHY_RS02925 | -
rxn04457_c0: rxn04457 | 5-Hydroxy-2-oxo-4-ureido-2,5-dihydro-1H-imidazole-5-carboxylate → CO2 + (R)-Allantoin | cytosol | - | - | -
rxn00790_c0: 5-phosphoribosylamine:diphosphate phospho-alpha-D-ribosyltransferase (glutamate-amidating) | H2O + L-Glutamine + PRPP → PPi + L-Glutamate + H+ + 5-Phosphoribosylamine | cytosol | 2.4.2.14 | CPHY_RS15780 and CPHY_RS01700 | -
rxn02895_c0: 5-Phospho-D-ribosylamine:glycine ligase (ADP-forming) | ATP + Glycine + 5-Phosphoribosylamine → ADP + Phosphate + H+ + GAR | cytosol | 6.3.4.13 | CPHY_RS17990 | -
rxn03004_c0: 10-Formyltetrahydrofolate:5'-phosphoribosylglycinamide formyltransferase | 10-Formyltetrahydrofolate + GAR ⇌ H+ + Tetrahydrofolate + N-Formyl-GAR | cytosol | 2.1.2.2 | CPHY_RS17995 | -
rxn03137_c0: 10-Formyltetrahydrofolate:5'-phosphoribosyl-5-amino-4-imidazolecarboxamide formyltransferase | 10-Formyltetrahydrofolate + AICAR ⇌ Tetrahydrofolate + FAICAR | cytosol | 2.1.2.3 | CPHY_RS03470 | -
rxn00832_c0: IMP 1,2-hydrolase (decyclizing) | H2O + IMP ⇌ FAICAR | cytosol | 2.1.2.3, 3.5.4.10 | CPHY_RS03470 | -
rxn03084_c0: 5'-Phosphoribosylformylglycinamide:L-glutamine amido-ligase (ADP-forming) | H2O + ATP + L-Glutamine + N-Formyl-GAR → ADP + Phosphate + L-Glutamate + H+ + 5'-Phosphoribosylformylglycinamidine | cytosol | 6.3.5.3 | CPHY_RS17360 | -
rxn00132_c0: Adenosine 5'-monophosphate phosphohydrolase | H2O + AMP → Phosphate + Adenosine | cytosol | 3.1.3.5 | CPHY_RS10255 and CPHY_RS20675 | -
rxn00927_c0: Adenosine ribohydrolase | H2O + Adenosine ⇌ D-Ribose + Adenine | cytosol | 3.2.2.1, 3.2.2.7, 3.2.2.8 | CPHY_RS09425 | -
rxn01545_c0: Xanthosine ribohydrolase | H2O + Xanthosine ⇌ D-Ribose + XAN | cytosol | 3.2.2.1, 3.2.2.8 | CPHY_RS09425 | -
rxn01299_c0: Inosine ribohydrolase | H2O + Inosine ⇌ D-Ribose + HYXN | cytosol | 3.2.2.1, 3.2.2.2, 3.2.2.8 | CPHY_RS09425 | -
rxn01226_c0: Guanosine ribohydrolase | H2O + Guanosine ⇌ D-Ribose + Guanine | cytosol | 3.2.2.1, 3.2.2.8 | CPHY_RS09425 | -
rxn01548_c0: guanosine:phosphate alpha-D-ribosyltransferase | Phosphate + Guanosine ⇌ Guanine + Ribose 1-phosphate | cytosol | 2.4.2.1, 2.4.2.15 | CPHY_RS03275 and CPHY_RS10515 and CPHY_RS04030 | -
rxn00915_c0: GMP:diphosphate 5-phospho-alpha-D-ribosyltransferase | PRPP + Guanine → PPi + H+ + GMP | cytosol | 2.4.2.22, 2.4.2.7, 2.4.2.8 | CPHY_RS00805 | -
rxn00913_c0: Guanosine 5'-monophosphate phosphohydrolase | H2O + GMP → Phosphate + Guanosine | cytosol | 3.1.3.5 | CPHY_RS10255 and CPHY_RS20675 | -
rxn00239_c0: ATP:GMP phosphotransferase | ATP + H+ + GMP ⇌ ADP + GDP | cytosol | 2.7.4.8 | CPHY_RS20250 | -
rxn01446_c0: Deoxyguanosine:orthophosphate ribosyltransferase | Phosphate + Deoxyguanosine ⇌ Guanine + deoxyribose-1-phosphate | cytosol | 2.4.2.1, 2.4.2.4 | CPHY_RS03275 and CPHY_RS10515 and CPHY_RS04030 | -
rxn01859_c0: Deoxyadenosine:orthophosphate ribosyltransferase | Phosphate + Deoxyadenosine ⇌ Adenine + deoxyribose-1-phosphate | cytosol | 2.4.2.1 | CPHY_RS03275 and CPHY_RS10515 and CPHY_RS04030 | -
rxn00139_c0: AMP:diphosphate phospho-D-ribosyltransferase | PRPP + Adenine → PPi + AMP + H+ | cytosol | 2.4.2.7, 2.4.2.8 | CPHY_RS02985 | -
rxn01138_c0: Adenosine:phosphate alpha-D-ribosyltransferase | Phosphate + Adenosine ⇌ Adenine + Ribose 1-phosphate | cytosol | 2.4.2.1 | CPHY_RS03275 and CPHY_RS10515 and CPHY_RS04030 | -
rxn01358_c0: inosine:phosphate alpha-D-ribosyltransferase | Phosphate + Inosine ⇌ HYXN + Ribose 1-phosphate | cytosol | 2.4.2.1, 2.4.2.15 | CPHY_RS03275 and CPHY_RS10515 and CPHY_RS04030 | -
rxn00836_c0: IMP:diphosphate phospho-D-ribosyltransferase | PRPP + HYXN → PPi + H+ + IMP | cytosol | 2.4.2.8 | CPHY_RS00805 | -
rxn00838_c0: IMP:L-aspartate ligase (GDP-forming) | GTP + L-Aspartate + IMP → Phosphate + GDP + 2 H+ + Adenylosuccinate | cytosol | 6.3.4.4 | CPHY_RS15745 | -
rxn00800_c0: N6-(1,2-dicarboxyethyl)AMP AMP-lyase (fumarate-forming) | Adenylosuccinate ⇌ AMP + Fumarate | cytosol | 4.3.2.2 | CPHY_RS15775 | -
rxn03136_c0: 1-(5'-Phosphoribosyl)-5-amino-4-(N-succinocarboxamide)-imidazole AMP-lyase | SAICAR ⇌ H+ + Fumarate + AICAR | cytosol | 4.3.2.2 | CPHY_RS15775 | -
rxn00831_c0: Inosine 5'-monophosphate phosphohydrolase | H2O + IMP → Phosphate + Inosine | cytosol | 3.1.3.5, 3.1.3.99 | CPHY_RS10255 and CPHY_RS20675 | -
rxn00834_c0: IMP:NAD+ oxidoreductase | H2O + NAD + IMP ⇌ NADH + H+ + XMP | cytosol | 1.1.1.205 | CPHY_RS17030 | -
rxn01961_c0: Xanthosine 5'-phosphate phosphohydrolase | H2O + XMP → Phosphate + Xanthosine | cytosol | 3.1.3.5 | CPHY_RS10255 and CPHY_RS20675 | -
rxn01649_c0: Xanthosine:orthophosphate ribosyltransferase | Phosphate + Xanthosine ⇌ XAN + Ribose 1-phosphate | cytosol | 2.4.2.-, 2.4.2.1 | CPHY_RS03275 and CPHY_RS10515 and CPHY_RS04030 | -
rxn01297_c0: hypoxanthine:NAD+ oxidoreductase | H2O + NAD + HYXN ⇌ NADH + H+ + XAN | cytosol | 1.17.1.4 | (CPHY_RS00380 and CPHY_RS07800 and CPHY_RS07905) or (CPHY_RS07895 and CPHY_RS00385) or (CPHY_RS07900 and CPHY_RS07800) | -
rxn01522_c0: xanthine:NAD+ oxidoreductase | H2O + NAD + XAN → NADH + H+ + Urate | cytosol | 1.1.1.204, 1.17.1.4 | CPHY_RS00385 and CPHY_RS07900 and CPHY_RS00380 and CPHY_RS07800 and CPHY_RS07895 and CPHY_RS07905 | -
rxn01544_c0: XMP:pyrophosphate phosphoribosyltransferase | PRPP + XAN → PPi + H+ + XMP | cytosol | 2.4.2.22, 2.4.2.8 | CPHY_RS00805 or CPHY_RS17510 | -
rxn00916_c0: Xanthosine-5'-phosphate:ammonia ligase (AMP-forming) | ATP + NH3 + XMP → PPi + AMP + 3 H+ + GMP | cytosol | 6.3.4.1, 6.3.5.2 | - | -
rxn01985_c0: Deoxyinosine:orthophosphate ribosyltransferase | Phosphate + Deoxyinosine ⇌ HYXN + deoxyribose-1-phosphate | cytosol | 2.4.2.1, 2.4.2.4 | CPHY_RS03275 and CPHY_RS10515 and CPHY_RS04030 | -
rxn01137_c0: Adenosine aminohydrolase | H2O + H+ + Adenosine → NH3 + Inosine | cytosol | 3.5.4.4 | CPHY_RS16295 | -
rxn03147_c0: 1-(5-Phosphoribosyl)-5-amino-4-carboxyimidazole:L-aspartate ligase (ADP-forming) | ATP + L-Aspartate + 5'-Phosphoribosyl-4-carboxy-5-aminoimidazole → ADP + Phosphate + H+ + SAICAR | cytosol | 6.3.2.6 | CPHY_RS15785 | -
rxn00775_c0: ADPribose ribophosphohydrolase | H2O + ADPribose → AMP + 2 H+ + ribose-5-phosphate | cytosol | 3.6.1.-, 3.6.1.13, 3.6.1.21 | CPHY_RS13385 | -
rxn05231_c0: 2'-Deoxyadenosine 5'-diphosphate:oxidized-thioredoxin 2'-oxidoreductase | ADP + trdrd → H2O + dADP + trdox | cytosol | 1.17.4.1 | CPHY_RS16695 or CPHY_RS16700 | -
rxn01127_c0: ATP:dAMP phosphotransferase | ATP + H+ + dAMP ⇌ ADP + dADP | cytosol | 2.7.4.11, 2.7.4.3 | CPHY_RS18895 | -
rxn00379_c0: ATP:sulfate adenylyltransferase | ATP + Sulfate ⇌ PPi + APS | cytosol | 2.7.7.4 | CPHY_RS09490 | -
rxn00303_c0: ATP:GTP 3'-diphosphotransferase | ATP + GTP ⇌ AMP + 2 H+ + Guanosine 5'-triphosphate,3'-diphosphate | cytosol | 2.7.6.5 | CPHY_RS02990 or CPHY_RS14405 | -
rxn00101_c0: Urea amidohydrolase | H2O + 2 H+ + Urea → CO2 + 2 NH3 | cytosol | 3.5.1.5 | (CPHY_RS03695 and CPHY_RS03705 and CPHY_RS03700) or (CPHY_RS03675 and CPHY_RS03680 and CPHY_RS03690 and CPHY_RS03685) | -
rxn02521_c0: 2',3'-Cyclic AMP 3'-nucleotidohydrolase | H2O + 2',3'-Cyclic AMP → H+ + 3'-AMP | cytosol | 3.1.4.16 | CPHY_RS17820 and CPHY_RS07575 | -
rxn03483_c0: 2',3'-Cyclic GMP 3'-nucleotidohydrolase | H2O + 2',3'-Cyclic GMP → H+ + Gp | cytosol | 3.1.4.16 | CPHY_RS17820 and CPHY_RS07575 | -
rxn05233_c0: 2'-Deoxyguanosine 5'-diphosphate:oxidized-thioredoxin 2'-oxidoreductase | GDP + trdrd → H2O + dGDP + trdox | cytosol | 1.17.4.1 | CPHY_RS16695 or CPHY_RS16700 | -
rxn01509_c0: ATP:(d)GMP phosphotransferase | ATP + H+ + dGMP ⇌ ADP + dGDP | cytosol | 2.7.4.12, 2.7.4.8 | CPHY_RS20250 | -
rxn00114_c0: ATP:carbamate phosphotransferase | ATP + CO2 + NH3 ⇌ ADP + 2 H+ + Carbamoylphosphate | cytosol | 2.7.2.2 | CPHY_RS16075 | -
rxn05232_c0: 2'-Deoxyadenosine 5'-triphosphate:oxydized-thioredoxin 2'-oxidoreductase | ATP + trdrd → H2O + dATP + trdox | cytosol | 1.17.4.2 | CPHY_RS02925 and CPHY_RS15815 | -
rxn01445_c0: 2'-Deoxyguanosine 5'-monophosphate phosphohydrolase | H2O + dGMP → Phosphate + Deoxyguanosine | cytosol | 3.1.3.5 | CPHY_RS10255 and CPHY_RS20675 | -
rxn01444_c0: ATP:deoxyguanosine 5'-phosphotransferase | ATP + Deoxyguanosine ⇌ ADP + H+ + dGMP | cytosol | 2.7.1.113 | CPHY_RS12040 | -
rxn01508_c0: ATP:deoxyadenosine 5'-phosphotransferase | ATP + Deoxyadenosine ⇌ ADP + H+ + dAMP | cytosol | 2.7.1.76 | CPHY_RS12040 | -
rxn01507_c0: 2'-Deoxyadenosine 5'-monophosphate phosphohydrolase | H2O + dAMP → Phosphate + Deoxyadenosine | cytosol | 3.1.3.5 | CPHY_RS10255 and CPHY_RS20675 | -
rxn01858_c0: Deoxyadenosine aminohydrolase | H2O + H+ + Deoxyadenosine → NH3 + Deoxyinosine | cytosol | 3.5.4.4 | CPHY_RS16295 | -

Genes: CPHY_RS00805, CPHY_RS03275, CPHY_RS10515, CPHY_RS04030, CPHY_RS15775, CPHY_RS00380, CPHY_RS07800, CPHY_RS07905, CPHY_RS07895, CPHY_RS00385, CPHY_RS07900, CPHY_RS18895, CPHY_RS10255, CPHY_RS20675, CPHY_RS18010, CPHY_RS15815, CPHY_RS02925, CPHY_RS12040, CPHY_RS09425, CPHY_RS02985, CPHY_RS15780, CPHY_RS01700, CPHY_RS15745, CPHY_RS20250, CPHY_RS15785, CPHY_RS17510, CPHY_RS03470, CPHY_RS13385, CPHY_RS17990, CPHY_RS16695, CPHY_RS16700, CPHY_RS09490, CPHY_RS02990, CPHY_RS14405, CPHY_RS03695, CPHY_RS03705, CPHY_RS03700, CPHY_RS03675, CPHY_RS03680, CPHY_RS03690, CPHY_RS03685, CPHY_RS18000, CPHY_RS17820, CPHY_RS07575, CPHY_RS17030, CPHY_RS17360, CPHY_RS16075, CPHY_RS17995, CPHY_RS16295